BiGGr 562_54943: Alanine and Aspartate Metabolism
Organism: Escherichia coli (genome 562.54943)
8 reactions and 12 genes.
The model file names no subsystems; reactions are grouped by the subsystem or pathway that their identifiers have in BiGG, VMH, KEGG or MetaCyc, so a group may be only a fragment of its pathway.

1. alanine racemase (ALAR), EC 5.1.1.1
   L-alanine <-> D-alanine  (cytosol)
   Genes: PLFGEGPH_01086 or PLFGEGPH_03974
   Rhea 20249

2. L-alanine transaminase (ALATA_L), EC 2.6.1.2
   2-oxoglutarate(2-) + L-alanine <-> L-glutamate(1-) + pyruvate  (cytosol)
   Genes: PLFGEGPH_02206 or PLFGEGPH_02295
   Rhea 19453

3. aspartate transaminase (ASPTA), EC 2.6.1.1
   2-oxoglutarate(2-) + L-aspartate(1-) <-> L-glutamate(1-) + oxaloacetate(2-)  (cytosol)
   Genes: PLFGEGPH_00826 or PLFGEGPH_03975
   Rhea 21824

4. L-asparaginase (ASNNpp), EC 3.5.1.1, 3.5.1.38, 3.5.5.4
   L-asparagine + H2O -> L-aspartate(1-) + ammonium  (periplasm)
   Genes: PLFGEGPH_02870
   Rhea 21016

5. L-aspartase (ASPT), EC 4.3.1.1
   L-aspartate(1-) -> fumarate(2-) + ammonium  (cytosol)
   Genes: PLFGEGPH_04064
   Rhea 16601

6. L-asparaginase (ASNN), EC 3.5.1.1, 3.5.1.38, 3.5.5.4
   L-asparagine + H2O -> L-aspartate(1-) + ammonium  (cytosol)
   Genes: PLFGEGPH_01678 or PLFGEGPH_00726
   Rhea 21016

7. asparagine synthetase (ASNS2), EC 6.3.1.1, 6.3.5.4
   L-aspartate(1-) + ATP(4-) + ammonium -> adenosine 5'-monophosphate(2-) + L-asparagine + hydron + diphosphate(3-)  (cytosol)
   Genes: PLFGEGPH_03662 or PLFGEGPH_00570
   Rhea 11372

8. asparagine synthase (glutamine-hydrolysing) (ASNS1), EC 6.3.5.4
   L-aspartate(1-) + ATP(4-) + L-glutamine + H2O -> adenosine 5'-monophosphate(2-) + L-asparagine + L-glutamate(1-) + hydron + diphosphate(3-)  (cytosol)
   Genes: PLFGEGPH_00570
   Rhea 12228